Biotin metabolism in Komagataella pastoris
Subsystem of Pichia pastoris (Schwebus/DTU_Biobuilders_2021), a genome-scale metabolic model of Komagataella pastoris. It holds 4 reactions and 3 genes.

1. dethiobiotin:sulfur sulfurtransferase (r669)
   2 H+_H + 2 S-Adenosyl-L-methionine_C15H22N6O5S + Dethiobiotin_C10H18N2O3 + Sulfur_S -> 2 L-Methionine_C5H11NO2S + Biotin_C10H16N2O3S + 2 5'-Deoxyadenosine_C10H13N5O3  (cytosol)
   Genes: PAS_chr1-3_0052

2. biotin:CoA ligase (AMP-forming); (r1042)
   ATP_C10H16N5O13P3 + Biotin_C10H16N2O3S -> Diphosphate_P2H4O7 + Biotinyl-5'-AMP_C20H28N7O9PS  (cytosol)
   Genes: PAS_chr3_0569

3. Biotinyl-5'-AMP:apo-[carboxylase] ligase (AMP-forming) (r1067)
   Biotinyl-5'-AMP_C20H28N7O9PS + Apo-[carboxylase]_C7H13N3O2R2 -> AMP_C10H14N5O7P + Holo-[carboxylase]_C17H27N5O4SR2  (cytosol)
   Genes: PAS_chr3_0569

4. Hydrolase (r777)
   2 H2O_H2O + Holo-[carboxylase]_C17H27N5O4SR2 -> N6-D-Biotinyl-L-lysine_C16H28N4O4S + 2 Peptide_C2H4NO2R(C2H2NOR)n  (cytosol)
   Genes: PAS_chr1-4_0187

Genes: PAS_chr1-3_0052, PAS_chr1-4_0187, PAS_chr3_0569